Exchange and demand reactions in Fusobacterium vincentii ChDC F8
Subsystem of 1307427.5 (emmamglass/PATHGENN), a genome-scale metabolic model of Fusobacterium vincentii ChDC F8. It holds 51 reactions.

Boundary reactions, extracellular, both ways: L-Lysine; L-Tyrosine; Ca2+; L-Leucine; Cl-; methanophenazine (reduced); Fe2+; HYXN; Pyridoxol; heterodisulfide; BIOT; L-Serine; Phosphate; L-Tryptophan; L-Isoleucine; Mn2+; L-Histidine; L-Methionine; L-Proline; L-Cysteine; L-Arginine; Mg; Riboflavin; Nicotinamide; Folate; Co2+; H2O; K+; Na+; PAN; L-Valine; L-Glutamate; L-Alanine; L-Asparagine; L-Aspartate; L-Glutamine; Glycine; L-Phenylalanine; L-Threonine; D-Glucose.
Boundary reactions, cytosol, both ways: methanophenazine (oxidized); 5-(2'-Carboxyethyl)-4,6-dihydroxypicolinate; Tetrathionate; cis-Aconitate; N2; Sulfate; CoM-S-S-CoB; Ethylnitronate; Hydroxymethylbilane; Nicotinate D-ribonucleoside.
Boundary reactions, cytosol, leaves the system: Biomass.